glycine biosynthesis II in Nostoc punctiforme
Subsystem of Nostoc-punctiforme (paromita98/RECONSTRUCTION-OF-GENOME-SCALE-METABOLIC-MODEL), a genome-scale metabolic model of Nostoc punctiforme. It holds 10 reactions and 5 genes.

1. pyruvate:NAD+ 2-oxidoreductase (CoA-acetylating), EC 1.8.1.4, 1.6.4.3
   Pyruvate + NAD + CoA -> CO2 + NADH + Acetyl-CoA  (cytosol)
   Genes: NC_010628_1_2422876_2421491 or NC_010628_1_4363140_4361776 or NC_010628_1_5243916_5242528

2. glycine synthase, EC 1.4.4.2
   NAD + Glycine + Tetrahydrofolate -> CO2 + NH3 + NADH + 5-10-Methylenetetrahydrofolate  (cytosol)
   Genes: NC_010628_1_4728833_4725978 or NC_010628_1_2422876_2421491 or NC_010628_1_4363140_4361776 or NC_010628_1_4730701_4729619 or NC_010628_1_5243916_5242528

3. Dihydrolipoamide:NAD+ oxidoreductase, EC 1.8.1.4, 1.6.4.3
   NAD + Dihydrolipoamide <-> H+ + NADH + Lipoamide  (cytosol)
   Genes: NC_010628_1_2422876_2421491 or NC_010628_1_4363140_4361776 or NC_010628_1_5243916_5242528

4. 2-oxoadipate dehydrogenase complex, EC 1.8.1.4, 1.6.4.3
   H+ + NAD + CoA + 2-Oxoadipate -> CO2 + NADH + Glutaryl-CoA  (cytosol)
   Genes: NC_010628_1_2422876_2421491 or NC_010628_1_4363140_4361776 or NC_010628_1_5243916_5242528

5. S-Aminomethyldihydrolipoylprotein:(6S)-tetrahydrofolate aminomethyltransferase (ammonia-forming), EC 2.1.2.10
   H2O + 5-10-Methenyltetrahydrofolate <-> H+ + 5-Formyltetrahydrofolate  (cytosol)
   Genes: NC_010628_1_4730701_4729619

6. 2-Oxoglutarate dehydrogenase complex, EC 1.8.1.4, 1.6.4.3
   NAD + 2-Oxoglutarate + CoA -> CO2 + NADH + Succinyl-CoA  (cytosol)
   Genes: NC_010628_1_2422876_2421491 or NC_010628_1_4363140_4361776 or NC_010628_1_5243916_5242528

7. enzyme N6-(dihydrolipoyl)lysine:NAD+ oxidoreductase, EC 1.8.1.4, 1.6.4.3
   NAD + Dihydrolipoamide-E <-> H+ + NADH + Enzyme N6-(lipoyl)lysine  (cytosol)
   Genes: NC_010628_1_2422876_2421491 or NC_010628_1_4363140_4361776 or NC_010628_1_5243916_5242528

8. glycine:lipoylprotein oxidoreductase (decarboxylating and acceptor-aminomethylating), EC 1.4.4.2
   H+ + Glycine + Lipoylprotein <-> CO2 + S-Aminomethyldihydrolipoylprotein  (cytosol)
   Genes: NC_010628_1_4728833_4725978

9. S-aminomethyldihydrolipoylprotein:(6S)-tetrahydrofolate aminomethyltransferase (ammonia-forming), EC 2.1.2.10
   Tetrahydrofolate + S-Aminomethyldihydrolipoylprotein -> NH3 + 5-10-Methylenetetrahydrofolate + Dihydrolipolprotein  (cytosol)
   Genes: NC_010628_1_4730701_4729619

10. dihydrolipoylprotein:NAD+ oxidoreductase, EC 1.8.1.4, 1.6.4.3
   NAD + Dihydrolipolprotein <-> H+ + NADH + Lipoylprotein  (cytosol)
   Genes: NC_010628_1_2422876_2421491 or NC_010628_1_4363140_4361776 or NC_010628_1_5243916_5242528